Cardiolipin Biosynthesis CL(22:6(4Z,7Z,10Z,13Z,16Z,19Z)/20:4(5Z,8Z,11Z,14Z)/22:6(4Z,7Z,10Z,13Z,16Z,19Z)/22:6(4Z,7Z,10Z,13Z,16Z,19Z)) (SMP0080420, PW081436)

Organism: Bos taurus
Category: Metabolic

Reactions and transport:
1. NADH + Dihydroxyacetone phosphate + Hydrogen Ion => NAD + Glycerol 3-phosphate; catalyst: Glycerol-3-phosphate dehydrogenase [NAD(+)], cytoplasmic (GPD1)
2. Docosahexaenoyl-CoA + Glycerol 3-phosphate => Coenzyme A + LPA(22:6(4Z,7Z,10Z,13Z,16Z,19Z)/0:0); catalyst: Dihydroxyacetone phosphate acyltransferase (GNPAT)
3. Arachidonyl-CoA + LPA(22:6(4Z,7Z,10Z,13Z,16Z,19Z)/0:0) => Coenzyme A + PA(22:6(4Z,7Z,10Z,13Z,16Z,19Z)/20:4(5Z,8Z,11Z,14Z)); catalyst: 1-acyl-sn-glycerol-3-phosphate acyltransferase delta (AGPAT4)
4. Transport: PA(22:6(4Z,7Z,10Z,13Z,16Z,19Z)/20:4(5Z,8Z,11Z,14Z)) [Mitochondrial Outer Membrane] => PA(22:6(4Z,7Z,10Z,13Z,16Z,19Z)/20:4(5Z,8Z,11Z,14Z)) [Mitochondrial Inner Membrane]
5. Cytidine triphosphate + PA(22:6(4Z,7Z,10Z,13Z,16Z,19Z)/20:4(5Z,8Z,11Z,14Z)) => CDP-DG(22:6(4Z,7Z,10Z,13Z,16Z,19Z)/20:4(5Z,8Z,11Z,14Z)) + Pyrophosphate; catalyst: Phosphatidate cytidylyltransferase 2 (CDS2); EC 2.7.7.41
6. CDP-DG(22:6(4Z,7Z,10Z,13Z,16Z,19Z)/20:4(5Z,8Z,11Z,14Z)) + Glycerol 3-phosphate => Cytidine monophosphate + PGP(22:6(4Z,7Z,10Z,13Z,16Z,19Z)/20:4(5Z,8Z,11Z,14Z)); catalyst: CDP-diacylglycerol--glycerol-3-phosphate 3-phosphatidyltransferase, mitochondrial (PGS1); EC 2.7.8.5
7. Water + PGP(22:6(4Z,7Z,10Z,13Z,16Z,19Z)/20:4(5Z,8Z,11Z,14Z)) => PG(22:6(4Z,7Z,10Z,13Z,16Z,19Z)/20:4(5Z,8Z,11Z,14Z)) + Phosphate; catalyst: Protein tyrosine phosphatase, mitochondrial 1 (PTPMT1)
8. PG(22:6(4Z,7Z,10Z,13Z,16Z,19Z)/20:4(5Z,8Z,11Z,14Z)) + CDP-DG(22:6(4Z,7Z,10Z,13Z,16Z,19Z)/22:6(4Z,7Z,10Z,13Z,16Z,19Z)) => Cytidine monophosphate + CL(22:6(4Z,7Z,10Z,13Z,16Z,19Z)/20:4(5Z,8Z,11Z,14Z)/22:6(4Z,7Z,10Z,13Z,16Z,19Z)/22:6(4Z,7Z,10Z,13Z,16Z,19Z)); catalyst: CRLS1 protein (CRLS1)

Linked pathways:
Glycolysis via Dihydroxyacetone phosphate

Proteins:
Glycerol-3-phosphate dehydrogenase [NAD(+)], cytoplasmic (GPD1, Q5EA88); Phosphatidate cytidylyltransferase 2 (CDS2, A0JNC1); Dihydroxyacetone phosphate acyltransferase (GNPAT, A4IF87); CDP-diacylglycerol--glycerol-3-phosphate 3-phosphatidyltransferase, mitochondrial (PGS1, Q2KJ28); CRLS1 protein (CRLS1, A5PJS7); Protein tyrosine phosphatase, mitochondrial 1 (PTPMT1, Q2NKZ7); 1-acyl-sn-glycerol-3-phosphate acyltransferase delta (AGPAT4, Q5E9R2)

Metabolites:
Arachidonyl-CoA; CDP-DG(22:6(4Z,7Z,10Z,13Z,16Z,19Z)/20:4(5Z,8Z,11Z,14Z)); CDP-DG(22:6(4Z,7Z,10Z,13Z,16Z,19Z)/22:6(4Z,7Z,10Z,13Z,16Z,19Z)); CL(22:6(4Z,7Z,10Z,13Z,16Z,19Z)/20:4(5Z,8Z,11Z,14Z)/22:6(4Z,7Z,10Z,13Z,16Z,19Z)/22:6(4Z,7Z,10Z,13Z,16Z,19Z)); Coenzyme A; Cytidine monophosphate; Cytidine triphosphate; Dihydroxyacetone phosphate; Docosahexaenoyl-CoA; Glycerol 3-phosphate; Hydrogen Ion; LPA(22:6(4Z,7Z,10Z,13Z,16Z,19Z)/0:0); NAD; NADH; PA(22:6(4Z,7Z,10Z,13Z,16Z,19Z)/20:4(5Z,8Z,11Z,14Z)); PG(22:6(4Z,7Z,10Z,13Z,16Z,19Z)/20:4(5Z,8Z,11Z,14Z)); PGP(22:6(4Z,7Z,10Z,13Z,16Z,19Z)/20:4(5Z,8Z,11Z,14Z)); Phosphate; Pyrophosphate; Water

Summary:
Cardiolipin (CL) is an important component of the inner mitochondrial membrane where it constitutes about 20% of the total lipid composition. It is essential for the optimal function of numerous enzymes that are involved in mitochondrial energy metabolism. (Wikipedia) Cardiolipin biosynthesis occurs mainly in the mitochondria, but there also exists an alternative synthesis route for CDP-diacylglycerol that takes place in the endoplasmic reticulum. This second route may supplement this pathway. All membrane-localized enzymes are coloured dark green in the image. First, dihydroxyacetone phosphate (or glycerone phosphate) from glycolysis is used by the cytosolic enzyme glycerol-3-phosphate dehydrogenase [NAD(+)] to synthesize sn-glycerol 3-phosphate. Second, the mitochondrial outer membrane enzyme glycerol-3-phosphate acyltransferase esterifies an acyl-group to the sn-1 position of sn-glycerol 3-phosphate to form 1-acyl-sn-glycerol 3-phosphate (lysophosphatidic acid or LPA). Third, the enzyme 1-acyl-sn-glycerol-3-phosphate acyltransferase converts LPA into phosphatidic acid (PA or 1,2-diacyl-sn-glycerol 3-phosphate) by esterifying an acyl-group to the sn-2 position of the glycerol backbone. PA is then transferred to the inner mitochondrial membrane to continue cardiolipin synthesis. Fourth, magnesium-dependent phosphatidate cytidylyltransferase catalyzes the conversion of PA into CDP-diacylglycerol. Fifth, CDP-diacylglycerol--glycerol-3-phosphate 3-phosphatidyltransferase synthesizes phosphatidylglycerophosphate (PGP). Sixth, phosphatidylglycerophosphatase and protein-tyrosine phosphatase dephosphorylates PGP to form phosphatidylglycerol (PG). Last, cardiolipin synthase catalyzes the synthesis of cardiolipin by transferring a phosphatidyl group from a second CDP-diacylglycerol to PG. It requires a divalent metal cation cofactor.